I48 (AGStecher/OMM12-Resource): purine nucleobases degradation II (anaerobic)
Organism: Bacteroides caecimuris
12 reactions and 7 genes.

1. acetyl-CoA:phosphate acetyltransferase, EC 2.3.1.8
   Phosphate + Acetyl-CoA <-> CoA + Acetylphosphate  (cytosol)
   Genes: QQR18919_1

2. ATP:acetate phosphotransferase, EC 2.7.2.1
   ATP + Acetate <-> ADP + Acetylphosphate  (cytosol)
   Genes: QQR18918_1

3. 5,10-methylenetetrahydrofolate:NADP+ oxidoreductase, EC 1.5.1.5
   NADP + 5-10-Methylenetetrahydrofolate <-> NADPH + 5-10-Methenyltetrahydrofolate  (cytosol)
   Genes: QQR16926_1

4. 5,10-Methenyltetrahydrofolate 5-hydrolase(decyclizing), EC 3.5.4.9
   H2O + 5-10-Methenyltetrahydrofolate <-> H+ + 10-Formyltetrahydrofolate  (cytosol)
   Genes: QQR16926_1

5. 10-Formyltetrahydrofolate amidohydrolase, EC 3.5.1.10
   H2O + 10-Formyltetrahydrofolate -> H+ + Formate + Tetrahydrofolate  (cytosol)
   Genes: QQR19332_1

6. 5,10-Methylenetetrahydrofolate:glycine hydroxymethyltransferase, EC 2.1.2.1
   H2O + Glycine + 5-10-Methylenetetrahydrofolate <-> L-Serine + Tetrahydrofolate  (cytosol)
   Genes: QQR17418_1

7. L-serine ammonia-lyase, EC 4.3.1.17, 4.2.1.13
   L-Serine -> Pyruvate + NH3  (cytosol)

8. pyruvate ferredoxin oxidoreductase, EC 1.2.7.1
   CO2 + H+ + Acetyl-CoA + 2 Reducedferredoxin <-> Pyruvate + CoA + 2 Oxidizedferredoxin  (cytosol)

9. 2-oxobutanoate:ferredoxin 2-oxidoreductase (CoA-propionylating), EC 1.2.7.7
   CoA + 2-Oxobutyrate + 2 Oxidizedferredoxin -> CO2 + H+ + Propionyl-CoA + 2 Reducedferredoxin  (cytosol)
   Genes: QQR17875_1 and QQR17878_1

10. L-Serine hydro-lyase (deaminating), EC 4.3.1.17, 4.2.1.13
   L-Serine <-> H2O + Dehydroalanine  (cytosol)

11. 2-Aminoacrylate aminohydrolase, EC 4.3.1.17, 4.2.1.13
   H2O + Dehydroalanine -> Pyruvate + NH3  (cytosol)

12. 5,10-methylenetetrahydromethanopterin:glycine hydroxymethyltransferase, EC 2.1.2.1
   L-Serine + H4MPT -> H2O + Glycine + 5,10-Methylenetetrahydromethanopterin  (cytosol)
   Genes: QQR17418_1 Closed in the default model.